One subsystem of AGORA 1.03 Streptococcus parasanguinis ATCC 903, a genome-scale metabolic model of Streptococcus parasanguinis ATCC 903: 5 reactions and 4 genes.

- H2O + O-Phospho-4-hydroxy-L-threonine → 4-Hydroxy-L-threonine + phosphate in the cytosol. 4-Hydroxy-L-threonine synthase (EC 4.2.3, 4.2.3.1), encoded by g.3590.peg.261.
- D-Erythrose 4-phosphate + H2O + NAD+ ⇌ 4-Phospho-D-erythronate + 2 H+ + NADH in the cytosol. Erythrose 4-phosphate dehydrogenase (EC 1.2.1.72), encoded by 888048.3.peg.1190.
- ATP + Pyridoxamine → ADP + H+ + Pyridoxamine 5-phosphate in the cytosol. Pyridoxamine Kinase (EC 2.7.1.35), encoded by g.3590.peg.1827.
- ATP + Pyridoxal → ADP + H+ + Pyridoxal 5-phosphate in the cytosol. Pyridoxal Kinase (EC 2.7.1.35), encoded by 888048.3.peg.1784.
- ATP + Pyridoxine → ADP + H+ + Pyridoxine 5-phosphate in the cytosol. Pyridoxine Kinase (EC 2.7.1.35), encoded by g.3590.peg.1827.

Subsystem: Vitamin B6 metabolism